glycine biosynthesis II in an organism or community that the file does not name
Subsystem of agita_genomic (mishakula-group/Dechloromonas_agitata_GSM), a genome-scale metabolic model of an organism or community that the file does not name. It holds 10 reactions and 8 genes.

1. pyruvate:NAD+ 2-oxidoreductase (CoA-acetylating), EC 1.2.4.1
   Pyruvate-c0 + NAD-c0 + CoA-c0 → CO2-c0 + NADH-c0 + Acetyl-CoA-c0  (cytosol)
   Genes: NZ_KI912532_1_1383531_1382638 or NZ_KI912532_1_2245045_2246496 or NZ_KI912532_1_453056_454255 or NZ_KI912532_1_454622_456052

2. glycine:lipoylprotein oxidoreductase (decarboxylating and acceptor-aminomethylating), EC 1.4.4.2
   H+-c0 + Glycine-c0 + Lipoylprotein-c0 ⇌ CO2-c0 + S-Aminomethyldihydrolipoylprotein-c0  (cytosol)
   Genes: NZ_KI912532_1_2403651_2400784

3. S-aminomethyldihydrolipoylprotein:(6S)-tetrahydrofolate aminomethyltransferase (ammonia-forming), EC 2.1.2.10
   Tetrahydrofolate + S-Aminomethyldihydrolipoylprotein-c0 → NH3-c0 + 5-10-Methylenetetrahydrofolate + Dihydrolipolprotein-c0  (cytosol)
   Genes: NZ_KI912532_1_2405284_2404199

4. dihydrolipoylprotein:NAD+ oxidoreductase, EC 1.8.1.4, 1.6.4.3
   NAD-c0 + Dihydrolipolprotein-c0 ⇌ H+-c0 + NADH-c0 + Lipoylprotein-c0  (cytosol)
   Genes: NZ_KI912532_1_2245045_2246496 or NZ_KI912532_1_454622_456052

5. Dihydrolipoamide:NAD+ oxidoreductase, EC 1.8.1.4, 1.6.4.3
   NAD-c0 + Dihydrolipoamide-c0 ⇌ H+-c0 + NADH-c0 + Lipoamide-c0  (cytosol)
   Genes: NZ_KI912532_1_2245045_2246496 or NZ_KI912532_1_454622_456052

6. 2-oxoadipate dehydrogenase complex, EC 1.2.4.2
   H+-c0 + NAD-c0 + CoA-c0 + 2-Oxoadipate-c0 → CO2-c0 + NADH-c0 + Glutaryl-CoA-c0  (cytosol)
   Genes: NZ_KI912532_1_2240874_2243702 or NZ_KI912532_1_2243754_2244965 or NZ_KI912532_1_2245045_2246496 or NZ_KI912532_1_454622_456052

7. enzyme N6-(dihydrolipoyl)lysine:NAD+ oxidoreductase, EC 1.8.1.4, 1.6.4.3
   NAD-c0 + Dihydrolipoamide-E ⇌ H+-c0 + NADH-c0 + Enzyme N6-(lipoyl)lysine  (cytosol)
   Genes: NZ_KI912532_1_2245045_2246496 or NZ_KI912532_1_454622_456052

8. S-Aminomethyldihydrolipoylprotein:(6S)-tetrahydrofolate aminomethyltransferase (ammonia-forming), EC 2.1.2.10
   H2O-c0 + 5-10-Methenyltetrahydrofolate-c0 ⇌ H+-c0 + 5-Formyltetrahydrofolate-c0  (cytosol)
   Genes: NZ_KI912532_1_2405284_2404199

9. glycine synthase, EC 1.4.4.2
   NAD-c0 + Glycine-c0 + Tetrahydrofolate → CO2-c0 + NH3-c0 + NADH-c0 + 5-10-Methylenetetrahydrofolate  (cytosol)
   Genes: NZ_KI912532_1_2403651_2400784 or NZ_KI912532_1_2245045_2246496 or NZ_KI912532_1_2405284_2404199 or NZ_KI912532_1_454622_456052

10. 2-Oxoglutarate dehydrogenase complex, EC 1.2.4.2
   NAD-c0 + 2-Oxoglutarate-c0 + CoA-c0 → CO2-c0 + NADH-c0 + Succinyl-CoA-c0  (cytosol)
   Genes: NZ_KI912532_1_2240874_2243702 or NZ_KI912532_1_2243754_2244965 or NZ_KI912532_1_2245045_2246496 or NZ_KI912532_1_454622_456052

Genes: NZ_KI912532_1_1383531_1382638, NZ_KI912532_1_2245045_2246496, NZ_KI912532_1_453056_454255, NZ_KI912532_1_454622_456052, NZ_KI912532_1_2403651_2400784, NZ_KI912532_1_2405284_2404199, NZ_KI912532_1_2240874_2243702, NZ_KI912532_1_2243754_2244965